RBA model of The Consensus Genome-Scale Metabolic Model of Yeast (SchubertP/DeleteriousGenes): Transport [er, g]
Organism: Saccharomyces cerevisiae S288C
41 reactions and 1 gene.

1. ceramide transport
   ceramide-1 (C24) [Golgi] ⇌ ceramide-1 (C24) [endoplasmic reticulum]

2. ceramide transport
   ceramide-1 (C26) [Golgi] ⇌ ceramide-1 (C26) [endoplasmic reticulum]

3. ceramide transport
   ceramide-2 (C24) [Golgi] ⇌ ceramide-2 (C24) [endoplasmic reticulum]

4. ceramide transport
   ceramide-2 (C26) [Golgi] ⇌ ceramide-2 (C26) [endoplasmic reticulum]

5. ceramide-3 (Phytosphingosine:n-C24:0OH) transport
   ceramide-3 (C24) [endoplasmic reticulum] ⇌ ceramide-3 (C24) [Golgi]
   Evidence: PMID 12484746

6. ceramide-3 (Phytosphingosine:n-C26:0OH) transport
   ceramide-3 (C26) [endoplasmic reticulum] ⇌ ceramide-3 (C26) [Golgi]
   Evidence: PMID 12484746

7. ceramide transport
   ceramide-4 (C24) [Golgi] ⇌ ceramide-4 (C24) [endoplasmic reticulum]

8. ceramide transport
   ceramide-4 (C26) [Golgi] ⇌ ceramide-4 (C26) [endoplasmic reticulum]

9. ceramide-2' (sphinganine:n-C24:0OH) transport
   ceramide-2' (C24) [endoplasmic reticulum] ⇌ ceramide-2' (C24) [Golgi]
   Evidence: PMID 12484746

10. ceramide-2' (sphinganine:n-C26:0OH) transport
   ceramide-2' (C26) [endoplasmic reticulum] ⇌ ceramide-2' (C26) [Golgi]
   Evidence: PMID 12484746

11. IPC transport
   inositol-P-ceramide A (C24) [Golgi] ⇌ inositol-P-ceramide A (C24) [endoplasmic reticulum]

12. IPC transport
   inositol-P-ceramide A (C26) [Golgi] ⇌ inositol-P-ceramide A (C26) [endoplasmic reticulum]

13. IPC transport
   inositol-P-ceramide B (C24) [Golgi] ⇌ inositol-P-ceramide B (C24) [endoplasmic reticulum]

14. IPC transport
   inositol-P-ceramide B (C26) [Golgi] ⇌ inositol-P-ceramide B (C26) [endoplasmic reticulum]

15. IPC transport
   inositol-P-ceramide C (C24) [Golgi] ⇌ inositol-P-ceramide C (C24) [endoplasmic reticulum]

16. IPC transport
   inositol-P-ceramide C (C26) [Golgi] ⇌ inositol-P-ceramide C (C26) [endoplasmic reticulum]

17. IPC transport
   inositol-P-ceramide D (C24) [Golgi] ⇌ inositol-P-ceramide D (C24) [endoplasmic reticulum]

18. IPC transport
   inositol-P-ceramide D (C26) [Golgi] ⇌ inositol-P-ceramide D (C26) [endoplasmic reticulum]

19. IPC transport
   inositol-P-ceramide B' (C24) [Golgi] ⇌ inositol-P-ceramide B' (C24) [endoplasmic reticulum]

20. IPC transport
   inositol-P-ceramide B' (C26) [Golgi] ⇌ inositol-P-ceramide B' (C26) [endoplasmic reticulum]

21. M(IP)2C transport
   inositol phosphomannosylinositol phosphoceramide A (C24) [Golgi] ⇌ inositol phosphomannosylinositol phosphoceramide A (C24) [endoplasmic reticulum]

22. M(IP)2C transport
   inositol phosphomannosylinositol phosphoceramide A (C26) [Golgi] ⇌ inositol phosphomannosylinositol phosphoceramide A (C26) [endoplasmic reticulum]

23. M(IP)2C transport
   inositol phosphomannosylinositol phosphoceramide B (C24) [Golgi] ⇌ inositol phosphomannosylinositol phosphoceramide B (C24) [endoplasmic reticulum]

24. M(IP)2C transport
   inositol phosphomannosylinositol phosphoceramide B (C26) [Golgi] ⇌ inositol phosphomannosylinositol phosphoceramide B (C26) [endoplasmic reticulum]

25. M(IP)2C transport
   inositol phosphomannosylinositol phosphoceramide C (C24) [Golgi] ⇌ inositol phosphomannosylinositol phosphoceramide C (C24) [endoplasmic reticulum]

26. M(IP)2C transport
   inositol phosphomannosylinositol phosphoceramide C (C26) [Golgi] ⇌ inositol phosphomannosylinositol phosphoceramide C (C26) [endoplasmic reticulum]

27. M(IP)2C transport
   inositol phosphomannosylinositol phosphoceramide D (C24) [Golgi] ⇌ inositol phosphomannosylinositol phosphoceramide D (C24) [endoplasmic reticulum]

28. M(IP)2C transport
   inositol phosphomannosylinositol phosphoceramide D (C26) [Golgi] ⇌ inositol phosphomannosylinositol phosphoceramide D (C26) [endoplasmic reticulum]

29. M(IP)2C transport
   inositol phosphomannosylinositol phosphoceramide B' (C24) [Golgi] ⇌ inositol phosphomannosylinositol phosphoceramide B' (C24) [endoplasmic reticulum]

30. M(IP)2C transport
   inositol phosphomannosylinositol phosphoceramide B' (C26) [Golgi] ⇌ inositol phosphomannosylinositol phosphoceramide B' (C26) [endoplasmic reticulum]

31. MIPC transport
   mannosylinositol phosphorylceramide A (C24) [Golgi] ⇌ mannosylinositol phosphorylceramide A (C24) [endoplasmic reticulum]

32. MIPC transport
   mannosylinositol phosphorylceramide A (C26) [Golgi] ⇌ mannosylinositol phosphorylceramide A (C26) [endoplasmic reticulum]

33. MIPC transport
   mannosylinositol phosphorylceramide B (C24) [Golgi] ⇌ mannosylinositol phosphorylceramide B (C24) [endoplasmic reticulum]

34. MIPC transport
   mannosylinositol phosphorylceramide B (C26) [Golgi] ⇌ mannosylinositol phosphorylceramide B (C26) [endoplasmic reticulum]

35. MIPC transport
   mannosylinositol phosphorylceramide C (C24) [Golgi] ⇌ mannosylinositol phosphorylceramide C (C24) [endoplasmic reticulum]

36. MIPC transport
   mannosylinositol phosphorylceramide C (C26) [Golgi] ⇌ mannosylinositol phosphorylceramide C (C26) [endoplasmic reticulum]

37. MIPC transport
   mannosylinositol phosphorylceramide D (C24) [Golgi] ⇌ mannosylinositol phosphorylceramide D (C24) [endoplasmic reticulum]

38. MIPC transport
   mannosylinositol phosphorylceramide D (C26) [Golgi] ⇌ mannosylinositol phosphorylceramide D (C26) [endoplasmic reticulum]

39. MIPC transport
   mannosylinositol phosphorylceramide B' (C24) [Golgi] ⇌ mannosylinositol phosphorylceramide B' (C24) [endoplasmic reticulum]

40. MIPC transport
   mannosylinositol phosphorylceramide B' (C26) [Golgi] ⇌ mannosylinositol phosphorylceramide B' (C26) [endoplasmic reticulum]

41. UDP-N-acetylglucosamine transporter YEA4
   UDP-N-acetyl-alpha-D-glucosamine [endoplasmic reticulum] + rev efficiency tx_uacgam_er2g_enzyme [cytoplasm] ⇌ UDP-N-acetyl-alpha-D-glucosamine [Golgi] + fwd efficiency tx_uacgam_er2g_enzyme [cytoplasm]
   Genes: YEA4